One subsystem of SRR9220757.asm1 (Gibbons-Lab/2021_microbiome_course_data), a genome-scale metabolic model of an organism or community that the file does not name: 193 reactions and 175 genes (part 2 of 2).
The model file names no subsystems; reactions are grouped by the subsystem or pathway that their identifiers have in BiGG, VMH, KEGG or MetaCyc, so a group may be only a fragment of its pathway.

reaction | equation | compartment | EC | gene rule | PMID
Lipoate transport via proton symport | H+ [extracellular space] + Lipoate [extracellular space] → H+ [cytosol] + Lipoate [cytosol] | several | - | k141_34_16 | -
Laminoribiose transport via ABC-transporter | ATP [cytosol] + H2O [cytosol] + Laminaribiose [extracellular space] → ADP [cytosol] + H+ [cytosol] + Laminaribiose [cytosol] + Phosphate [cytosol] | several | - | k141_28_67 | -
Tripeptide transport | ATP [cytosol] + H2O [cytosol] + Lysine-glutamine-glycine tripeptide [extracellular space] → ADP [cytosol] + H+ [cytosol] + Lysine-glutamine-glycine tripeptide [cytosol] + Phosphate [cytosol] | several | - | k141_21_4 | -
MALTHPabc | ATP [cytosol] + H2O [cytosol] + Maltoheptaose [extracellular space] → ADP [cytosol] + H+ [cytosol] + Maltoheptaose [cytosol] + Phosphate [cytosol] | several | - | k141_36_52 | -
Maltohexaose transport via ABC system | ATP [cytosol] + H2O [cytosol] + Maltohexaose [extracellular space] → ADP [cytosol] + H+ [cytosol] + Maltohexaose [cytosol] + Phosphate [cytosol] | several | - | k141_18_177 and k141_18_178 and k141_18_179 and k141_36_52 | -
Maltotriose transport via ABC system | ATP [cytosol] + H2O [cytosol] + Maltotriose [extracellular space] → ADP [cytosol] + H+ [cytosol] + Maltotriose [cytosol] + Phosphate [cytosol] | several | 3.6.3 | k141_18_179 or (k141_18_177 and k141_18_178 and k141_18_179 and k141_36_52) | -
Maltose transport via ABC system | ATP [cytosol] + H2O [cytosol] + Maltose [extracellular space] → ADP [cytosol] + H+ [cytosol] + Maltose [cytosol] + Phosphate [cytosol] | several | 3.6.3.19 | k141_18_179 or k141_36_52 or k141_44_15 or (k141_18_177 and k141_39_28) or (k141_18_178 and k141_44_15) or (k141_18_177 and k141_18_178 and k141_18_179) or (k141_36_52 and k141_44_16 and k141_58_82) | -
Maltose transport via PEP:Pyr PTS | Maltose [extracellular space] + Phosphoenolpyruvate [cytosol] → Maltose 6'-phosphate [cytosol] + Pyruvate [cytosol] | several | - | (k141_34_145 and k141_34_146) or (k141_28_123 and k141_34_145 and k141_34_146) | -
Malate HNa lactate antiporter | 2 H+ [extracellular space] + L-Lactate [cytosol] + L-Malate [extracellular space] + Sodium [cytosol] → 2 H+ [cytosol] + L-Lactate [extracellular space] + L-Malate [cytosol] + Sodium [extracellular space] | several | - | k141_58_66 | -
L malate reversible transport via proton symport | H+ [extracellular space] + L-Malate [extracellular space] → H+ [cytosol] + L-Malate [cytosol] | several | - | k141_25_115 | -
Namalate symporter | L-Malate [extracellular space] + Sodium [extracellular space] → L-Malate [cytosol] + Sodium [cytosol] | several | - | k141_25_115 | -
Na+/malate symporter | L-Malate [extracellular space] + Sodium [extracellular space] → L-Malate [periplasm] + Sodium [periplasm] | several | - | - | -
D-mannose transport via PEP:Pyr PTS | D-Mannose [extracellular space] + Phosphoenolpyruvate [cytosol] → D-Mannose 6-phosphate [cytosol] + Pyruvate [cytosol] | several | - | k141_34_29 or k141_58_324 or (k141_25_154 and k141_28_121) or (k141_34_145 and k141_34_146 and k141_34_29) or (k141_34_145 and k141_34_146 and k141_34_30) or (k141_34_145 and k141_34_146 and k141_34_31) or (k141_34_145 and k141_34_146 and k141_58_324) or (k141_34_28 and k141_36_39 and k141_36_40) or (k141_34_29 and k141_34_31 and k141_36_40) or (k141_36_39 and k141_36_40 and k141_36_41) or (k141_36_39 and k141_36_40 and k141_58_121) or (k141_28_123 and k141_34_145 and k141_34_146 and k141_60_59) | -
L-Methionine S-oxide transport via ABC system | ATP [cytosol] + H2O [cytosol] + L-Methionine Sulfoxide [extracellular space] → ADP [cytosol] + H+ [cytosol] + L-Methionine Sulfoxide [cytosol] + Phosphate [cytosol] | several | - | (k141_58_141 and k141_58_142) or (k141_58_142 and k141_58_68) | -
L-Methionine R-oxide transport via ABC system | ATP [cytosol] + H2O [cytosol] + L-methionine-R-sulfoxide [extracellular space] → ADP [cytosol] + H+ [cytosol] + L-methionine-R-sulfoxide [cytosol] + Phosphate [cytosol] | several | - | (k141_58_141 and k141_58_142) or (k141_58_142 and k141_58_68) | -
L methionine R oxide transport via ABC system | ATP [cytosol] + H2O [cytosol] + L methionine R oxide [extracellular space] → ADP [cytosol] + H+ [cytosol] + L methionine R oxide [cytosol] + Phosphate [cytosol] | several | - | (k141_28_17 and k141_34_165) or (k141_58_141 and k141_58_142 and k141_58_143) | -
L methionine S oxide transport via ABC system | ATP [cytosol] + H2O [cytosol] + L Methionine S oxide [extracellular space] → ADP [cytosol] + H+ [cytosol] + L Methionine S oxide [cytosol] + Phosphate [cytosol] | several | - | (k141_28_17 and k141_34_165) or (k141_58_141 and k141_58_142 and k141_58_143) | -
L-methionine transport via ABC system | ATP [cytosol] + H2O [cytosol] + L-Methionine [extracellular space] → ADP [cytosol] + H+ [cytosol] + L-Methionine [cytosol] + Phosphate [cytosol] | several | - | k141_15_11 or k141_18_156 or k141_28_17 or k141_34_165 or k141_36_83 or k141_36_84 or (k141_18_102 and k141_18_156) or (k141_18_156 and k141_58_141) or (k141_18_156 and k141_58_68) or (k141_28_17 and k141_34_165) or (k141_58_69 and k141_58_70) or (k141_18_156 and k141_58_141 and k141_58_70) or (k141_18_156 and k141_58_68 and k141_58_70) or (k141_58_141 and k141_58_142 and k141_58_143) or (k141_58_141 and k141_58_142 and k141_58_70) or (k141_58_142 and k141_58_68 and k141_58_70) or (k141_58_68 and k141_58_69 and k141_58_70) | -
D-Mannitol 1-phosphate transport (transport mechanism unknown - evidence from biolog data) | D-Mannitol 1-phosphate [extracellular space] ⇌ D-Mannitol 1-phosphate [cytosol] | several | - | - | -
Mannitol transport via PEP:Pyr PTS | D-Mannitol [extracellular space] + Phosphoenolpyruvate [cytosol] → D-Mannitol 1-phosphate [cytosol] + Pyruvate [cytosol] | several | - | (k141_34_145 and k141_34_146) or (k141_28_122 and k141_34_145 and k141_34_146) | -
Molybdate transport via ABC system | ATP [cytosol] + H2O [cytosol] + Molybdate [extracellular space] → ADP [cytosol] + H+ [cytosol] + Molybdate [cytosol] + Phosphate [cytosol] | several | 3.6.3.29 | k141_10_19 or k141_58_110 | -
Potassium/sodium symport system (periplasm) | Potassium [periplasm] + Sodium [periplasm] → Potassium [cytosol] + Sodium [cytosol] | several | - | k141_25_82 | -
Potassium transport via uniport (facilitated diffusion) | Potassium [extracellular space] ⇌ Potassium [cytosol] | several | - | k141_34_115 | -
Ammonium transport out via K+ antiport | Potassium [cytosol] + Ammonium [extracellular space] → Potassium [extracellular space] + Ammonium [cytosol] | several | - | k141_58_61 | -
Potassium ABC transporter | ATP [cytosol] + H2O [cytosol] + Potassium [extracellular space] → ADP [cytosol] + H+ [cytosol] + Potassium [cytosol] + Phosphate [cytosol] | several | 3.6.3.10, 3.6.3.12 | k141_52_39 or k141_52_40 or k141_52_41 or (k141_52_39 and k141_52_40 and k141_52_41) | -
Sodium proton antiporter (H:NA is 2) | 2 H+ [extracellular space] + Sodium [cytosol] → 2 H+ [cytosol] + Sodium [extracellular space] | several | - | (k141_18_201 and k141_1_46) or (k141_18_201 and k141_58_66) | -
Ammonia ireversible transport (periplasm) | H+ [periplasm] + Ammonium [periplasm] → H+ [cytosol] + Ammonium [cytosol] | several | - | k141_58_61 | -
Nickel transport via ABC system | ATP [cytosol] + H2O [cytosol] + Nickel [extracellular space] → ADP [cytosol] + H+ [cytosol] + Nickel [cytosol] + Phosphate [cytosol] | several | 3.6.3.24 | k141_28_69 or k141_58_70 | -
Nitrite transport in via proton symport, reversible | H+ [extracellular space] + Nitrite [extracellular space] → H+ [cytosol] + Nitrite [cytosol] | several | - | k141_58_98 | -
OXAt_1 | Oxalate [extracellular space] ⇌ Oxalate [cytosol] | several | - | - | -
L phenylalanine reversible transport via proton symport | H+ [extracellular space] + L-Phenylalanine [extracellular space] → H+ [cytosol] + L-Phenylalanine [cytosol] | several | - | k141_28_18 | -
Phosphate transport via ABC system | ATP [cytosol] + H2O [cytosol] + Phosphate [extracellular space] → ADP [cytosol] + H+ [cytosol] + 2 Phosphate [cytosol] | several | 3.6.3.27 | k141_25_15 or k141_25_17 or k141_25_18 or k141_25_19 or (k141_25_15 and k141_25_17) or (k141_25_15 and k141_25_17 and k141_25_18) or (k141_25_15 and k141_25_17 and k141_25_18 and k141_25_19) or (k141_25_15 and k141_25_17 and k141_25_18 and k141_52_131) or (k141_25_15 and k141_25_16 and k141_25_17 and k141_25_18 and k141_52_131) | -
Propanoyl phosphate transport (transport mechanism unknown - evidence from biolog data) | Propanoyl phosphate [extracellular space] ⇌ Propanoyl phosphate [cytosol] | several | - | - | -
Diphosphate transport in via ABC system | ATP [cytosol] + H2O [cytosol] + Diphosphate [extracellular space] → ADP [cytosol] + H+ [cytosol] + Phosphate [cytosol] + Diphosphate [cytosol] | several | - | k141_25_15 and k141_25_16 and k141_25_17 and k141_25_18 and k141_52_131 | -
Tripeptide Opp3 transport | ATP [cytosol] + H2O [cytosol] + Proline-histidine-glutamine tripeptide [extracellular space] → ADP [cytosol] + H+ [cytosol] + Phosphate [cytosol] + Proline-histidine-glutamine tripeptide [cytosol] | several | - | k141_36_71 and k141_36_72 and k141_36_73 and k141_36_74 and k141_36_76 | -
L-proline transport via ABC system | ATP [cytosol] + H2O [cytosol] + L-Proline [extracellular space] → ADP [cytosol] + H+ [cytosol] + Phosphate [cytosol] + L-Proline [cytosol] | several | - | k141_15_11 or k141_28_17 or k141_34_165 or k141_36_83 or k141_36_84 or (k141_15_74 and k141_15_75) or (k141_58_224 and k141_58_225) | -
Putrescine transport via ABC system | ATP [cytosol] + H2O [cytosol] + Putrescine [extracellular space] → ADP [cytosol] + H+ [cytosol] + Phosphate [cytosol] + Putrescine [cytosol] | several | 3.6.3.31 | k141_58_14 or k141_58_84 or (k141_58_12 and k141_58_14) or (k141_39_29 and k141_58_11 and k141_58_14) or (k141_58_11 and k141_58_12 and k141_58_13 and k141_58_14) | -
Agmatine/putrescine antiporter (periplasm) | Agmatine [periplasm] + Putrescine [cytosol] ⇌ Agmatine [cytosol] + Putrescine [periplasm] | several | - | k141_28_18 or k141_44_32 | -
Raffinose transport in via proton symport | H+ [extracellular space] + Raffinose [extracellular space] → H+ [cytosol] + Raffinose [cytosol] | several | - | - | -
Riboflavin transport in via proton symport | H+ [extracellular space] + Riboflavin C17H20N4O6 [extracellular space] → H+ [cytosol] + Riboflavin C17H20N4O6 [cytosol] | several | - | k141_60_21 or (k141_28_85 and k141_28_86 and k141_28_87 and k141_60_21) | -
L-rhamnose transport (ATP-dependent) | ATP [cytosol] + H2O [cytosol] + L-Rhamnose [extracellular space] → ADP [cytosol] + H+ [cytosol] + Phosphate [cytosol] + L-Rhamnose [cytosol] | several | - | k141_28_71 and k141_36_71 and k141_36_73 | -
Salicin transport via PEP:Pyr PTS | Phosphoenolpyruvate [cytosol] + Salicin [extracellular space] → Pyruvate [cytosol] + Salicin 6-phosphate [cytosol] | several | - | (k141_34_145 and k141_34_146) or (k141_34_146 and k141_58_52) or (k141_34_145 and k141_34_146 and k141_58_100) | -
SALCt | Salicylate [extracellular space] ⇌ Salicylate [cytosol] | several | - | - | -
Tripeptide transport | ATP [cytosol] + H2O [cytosol] + Serine-glutamine-glycine tripeptide [extracellular space] → ADP [cytosol] + H+ [cytosol] + Phosphate [cytosol] + Serine-glutamine-glycine tripeptide [cytosol] | several | - | k141_21_4 or (k141_36_71 and k141_36_72 and k141_36_73 and k141_36_74 and k141_36_76) | -
L-serine transport via ABC system (periplasm) | ATP [cytosol] + H2O [cytosol] + L-Serine [periplasm] → ADP [cytosol] + H+ [cytosol] + Phosphate [cytosol] + L-Serine [cytosol] | several | - | k141_25_94 and k141_37_16 | -
L serine reversible transport via proton symport | H+ [extracellular space] + L-Serine [extracellular space] → H+ [cytosol] + L-Serine [cytosol] | several | - | k141_28_18 or k141_44_32 | -
Siderophore Mediated Iron Acquisition: Staphyloferrin A transport via ABC | ATP [cytosol] + H2O [cytosol] + Iron bound extracellular staphyloferrin B [extracellular space] → ADP [cytosol] + Fe2+ [cytosol] + H+ [cytosol] + Phosphate [cytosol] + Staphyloferrin B [cytosol] | several | - | k141_55_88 and k141_55_89 and k141_55_90 | -
STFRNBt | Staphyloferrin B [cytosol] → Staphyloferrin B [extracellular space] | several | - | k141_36_89 | -
Siderophore Mediated Iron Acquisition: Staphyloferrin B transport via ABC | ATP [cytosol] + H2O [cytosol] + Iron bound extracellular staphyloferrin A [extracellular space] → ADP [cytosol] + Fe2+ [cytosol] + H+ [cytosol] + Phosphate [cytosol] + Staphyloferrin A [cytosol] | several | - | k141_28_53 and k141_55_88 and k141_55_89 and k141_55_90 | -
Siderophore Mediated Iron Acquisition: Staphyloferrin A export | ATP [cytosol] + H2O [cytosol] + Staphyloferrin A [cytosol] → ADP [cytosol] + H+ [cytosol] + Phosphate [cytosol] + Staphyloferrin A [extracellular space] | several | - | k141_55_88 and k141_55_89 and k141_55_90 | -
Sulfate transport in via proton symport | H+ [extracellular space] + Sulfate [extracellular space] → H+ [cytosol] + Sulfate [cytosol] | several | - | k141_34_21 | -
Spermidine transport via ABC system | ATP [cytosol] + H2O [cytosol] + Spermidine [extracellular space] → ADP [cytosol] + H+ [cytosol] + Phosphate [cytosol] + Spermidine [cytosol] | several | 3.6.3.31 | k141_58_12 or k141_58_14 or (k141_58_12 and k141_58_14) or (k141_39_29 and k141_58_11 and k141_58_14) or (k141_58_11 and k141_58_12 and k141_58_13 and k141_58_14) | -
Sucrose ABC transporter (periplasm) | ATP [cytosol] + H2O [cytosol] + Sucrose [periplasm] → ADP [cytosol] + H+ [cytosol] + Phosphate [cytosol] + Sucrose [cytosol] | several | - | k141_36_52 and k141_44_15 | -
Sucrose transport via PEP:Pyr PTS | Phosphoenolpyruvate [cytosol] + Sucrose [extracellular space] → Pyruvate [cytosol] + Sucrose 6-phosphate [cytosol] | several | - | k141_28_28 or (k141_34_145 and k141_34_146) or (k141_34_145 and k141_34_146 and k141_58_52) or (k141_34_145 and k141_34_146 and k141_60_10) | -
Sulfate transport via ABC system | ATP [cytosol] + H2O [cytosol] + Sulfate [extracellular space] → ADP [cytosol] + H+ [cytosol] + Phosphate [cytosol] + Sulfate [cytosol] | several | 3.6.3.25 | k141_10_19 or k141_28_86 or k141_58_84 or (k141_25_18 and k141_34_2 and k141_44_15) | -
Sulfur diffusion | Sulfur [extracellular space] ⇌ Sulfur [cytosol] | several | - | none (spontaneous) | -
Taurine transport via ABC system | ATP [cytosol] + H2O [cytosol] + Taurine [extracellular space] → ADP [cytosol] + H+ [cytosol] + Phosphate [cytosol] + Taurine [cytosol] | several | 3.6.3.36 | k141_18_110 or k141_58_2 | -
Thymidine transport in via proton symport | H+ [extracellular space] + Thymidine [extracellular space] → H+ [cytosol] + Thymidine [cytosol] | several | - | k141_18_148 | -
L threonine reversible transport via proton symport | H+ [extracellular space] + L-Threonine [extracellular space] → H+ [cytosol] + L-Threonine [cytosol] | several | - | k141_28_18 | -
Trehalose  transport via ABC system | ATP [cytosol] + H2O [cytosol] + Trehalose [extracellular space] → ADP [cytosol] + H+ [cytosol] + Phosphate [cytosol] + Trehalose [cytosol] | several | - | k141_18_179 or k141_36_52 | -
Trehalose transport via PEP:Pyr PTS | Phosphoenolpyruvate [cytosol] + Trehalose [extracellular space] → Pyruvate [cytosol] + Alpha,alpha'-Trehalose 6-phosphate [cytosol] | several | 2.7.1.69 | k141_28_123 or (k141_28_28 and k141_34_145 and k141_34_146) or (k141_34_145 and k141_34_146 and k141_60_10) | -
L tryptophan reversible transport via proton symport | H+ [extracellular space] + L-Tryptophan [extracellular space] → H+ [cytosol] + L-Tryptophan [cytosol] | several | - | k141_28_18 | -
Thiosulfate transport via ABC system | ATP [cytosol] + H2O [cytosol] + Thiosulfate [extracellular space] → ADP [cytosol] + H+ [cytosol] + Phosphate [cytosol] + Thiosulfate [cytosol] | several | 3.6.3.25 | k141_10_19 or k141_28_86 | -
Trithionate transport | Trithionate [extracellular space] → Trithionate [periplasm] | several | - | - | -
L tyrosine reversible transport via proton symport | H+ [extracellular space] + L-Tyrosine [extracellular space] → H+ [cytosol] + L-Tyrosine [cytosol] | several | - | k141_28_18 | -
Urate permease | H+ [extracellular space] + Urate [extracellular space] → H+ [cytosol] + Urate [cytosol] | several | - | k141_62_27 | -
Uracil transport in via proton symport | H+ [extracellular space] + Uracil [extracellular space] → H+ [cytosol] + Uracil [cytosol] | several | - | k141_18_84 or k141_62_27 | -
L-valine transport via ABC system | ATP [cytosol] + H2O [cytosol] + L-Valine [extracellular space] → ADP [cytosol] + H+ [cytosol] + Phosphate [cytosol] + L-Valine [cytosol] | several | - | k141_15_11 or k141_28_17 or k141_34_165 or k141_36_83 or k141_36_84 or (k141_10_19 and k141_25_94) | -
L valine reversible transport via proton symport | H+ [extracellular space] + L-Valine [extracellular space] → H+ [cytosol] + L-Valine [cytosol] | several | - | k141_28_19 or k141_44_10 or k141_55_32 | -
Xanthine transport in via proton symport | H+ [extracellular space] + Xanthine [extracellular space] → H+ [cytosol] + Xanthine [cytosol] | several | - | k141_18_84 or k141_62_27 | -
Xylotriose ABC transport | ATP [cytosol] + H2O [cytosol] + Xylotriose [extracellular space] → ADP [cytosol] + H+ [cytosol] + Phosphate [cytosol] + Xylotriose [cytosol] | several | - | k141_58_109 | -
Oligo-xylan ABC transport | ATP [cytosol] + H2O [cytosol] + Xylan (4 backbone units, 1 glcur side chain) [extracellular space] → ADP [cytosol] + H+ [cytosol] + Phosphate [cytosol] + Xylan (4 backbone units, 1 glcur side chain) [cytosol] | several | - | k141_58_109 or (k141_28_68 and k141_28_69 and k141_36_71 and k141_36_72) | -
Xylobiose ABC transport | ATP [cytosol] + H2O [cytosol] + Xylobiose [extracellular space] → ADP [cytosol] + H+ [cytosol] + Phosphate [cytosol] + Xylobiose [cytosol] | several | - | k141_58_109 | -
D-xylose transport via ABC system | ATP [cytosol] + H2O [cytosol] + D-Xylose [extracellular space] → ADP [cytosol] + H+ [cytosol] + Phosphate [cytosol] + D-Xylose [cytosol] | several | - | k141_58_109 or (k141_10_20 and k141_28_137) or (k141_28_68 and k141_28_69 and k141_36_71 and k141_36_72) | -
D-xylose transport in via proton symport | H+ [extracellular space] + D-Xylose [extracellular space] → H+ [cytosol] + D-Xylose [cytosol] | several | - | k141_18_203 or k141_58_297 | -
Zinc transport via ABC system | ATP [cytosol] + H2O [cytosol] + Zinc [extracellular space] → ADP [cytosol] + H+ [cytosol] + Phosphate [cytosol] + Zinc [cytosol] | several | 3.6.3.5 | k141_44_31 or k141_52_142 or (k141_10_94 and k141_10_95) or (k141_10_94 and k141_44_30) or (k141_10_43 and k141_10_95 and k141_1_9) or (k141_10_93 and k141_10_94 and k141_10_95) or (k141_10_94 and k141_10_95 and k141_1_9) or (k141_10_94 and k141_10_95 and k141_44_29) | -
Facilitated diffusion | Folate [extracellular space] → Folate [cytosol] | several | - | k141_28_85 and k141_28_86 and k141_28_87 | -
Acetoin transport via ABC system | R Acetoin [extracellular space] + ATP [cytosol] + H2O [cytosol] → R Acetoin [cytosol] + ADP [cytosol] + H+ [cytosol] + Phosphate [cytosol] | several | - | k141_1_17 or (k141_1_22 and k141_37_16) | -
Acetoin efflux  via ABC system | R Acetoin [cytosol] + ATP [cytosol] + H2O [cytosol] → R Acetoin [extracellular space] + ADP [cytosol] + H+ [cytosol] + Phosphate [cytosol] | several | - | k141_1_22 and k141_37_16 | -
Choline transport via ABC system | ATP [cytosol] + Choline [extracellular space] + H2O [cytosol] → ADP [cytosol] + Choline [cytosol] + H+ [cytosol] + Phosphate [cytosol] | several | - | (k141_15_74 and k141_15_75) or (k141_15_74 and k141_15_75 and k141_58_225) | -
T00114b | ATP [cytosol] + Choline [cytosol] + H2O [cytosol] → ADP [cytosol] + Choline [extracellular space] + H+ [cytosol] + Phosphate [cytosol] | several | - | k141_15_74 and k141_15_75 | -
Cobalt (Co+2) transport via diffusion (extracellular to cytoplasm) | Co2+ [cytosol] ⇌ Co2+ [extracellular space] | several | - | k141_18_70 or k141_1_81 or k141_34_45 or k141_39_95 | -
Cobalt transport via ABC system | ATP [cytosol] + Co2+ [extracellular space] + H2O [cytosol] → ADP [cytosol] + Co2+ [cytosol] + H+ [cytosol] + Phosphate [cytosol] | several | - | k141_28_86 or k141_49_20 or (k141_28_85 and k141_28_86 and k141_28_87) | -
Copper transport via ABC system | ATP [cytosol] + Copper [extracellular space] + H2O [cytosol] → ADP [cytosol] + Copper [cytosol] + H+ [cytosol] + Phosphate [cytosol] | several | 3.6.3.4 | k141_52_137 | -
Copper export via ATPase | ATP [cytosol] + Copper [cytosol] + H2O [cytosol] → ADP [cytosol] + Copper [extracellular space] + H+ [cytosol] + Phosphate [cytosol] | several | 3.6.3.4 | k141_52_136 or k141_52_137 or (k141_52_136 and k141_52_137) | -
D-methionine transport via ABC system | ATP [cytosol] + H2O [cytosol] + D-Methionine [extracellular space] → ADP [cytosol] + H+ [cytosol] + D-Methionine [cytosol] + Phosphate [cytosol] | several | - | (k141_28_17 and k141_34_165) or (k141_58_69 and k141_58_70) or (k141_18_156 and k141_58_141 and k141_58_143) or (k141_18_156 and k141_58_68 and k141_58_70) or (k141_58_141 and k141_58_142 and k141_58_143) or (k141_58_68 and k141_58_69 and k141_58_70) | -
Methionine antiporter | H+ [extracellular space] + D-Methionine [cytosol] → H+ [cytosol] + D-Methionine [extracellular space] | several | - | k141_58_66 | -
Magnesium transport via ABC system | ATP [cytosol] + H2O [cytosol] + Magnesium [extracellular space] → ADP [cytosol] + H+ [cytosol] + Magnesium [cytosol] + Phosphate [cytosol] | several | 3.6.3.2 | k141_1_81 or k141_58_72 | -
Magnesium transport in/out via permease (no H+) | Magnesium [cytosol] ⇌ Magnesium [extracellular space] | several | - | k141_18_70 or k141_1_81 or k141_34_45 or k141_39_95 or k141_49_22 or k141_63_47 | -
Manganese transport via ABC system | ATP [cytosol] + H2O [cytosol] + Manganese [extracellular space] → ADP [cytosol] + H+ [cytosol] + Manganese [cytosol] + Phosphate [cytosol] | several | 3.6.3.35 | k141_15_8 or (k141_10_94 and k141_44_30) or (k141_44_30 and k141_44_31) or (k141_44_29 and k141_44_30 and k141_44_31) | -
Mn2t | 2 H+ [extracellular space] + Manganese [cytosol] → 2 H+ [cytosol] + Manganese [extracellular space] | several | - | k141_52_193 | -
Manganese transport in via proton symport | H+ [extracellular space] + Manganese [extracellular space] → H+ [cytosol] + Manganese [cytosol] | several | - | k141_52_193 | -
D-ribose transport via ABC system | ATP [cytosol] + H2O [cytosol] + D-Ribose [extracellular space] → ADP [cytosol] + H+ [cytosol] + Phosphate [cytosol] + D-Ribose [cytosol] | several | 3.6.3.17 | k141_28_137 or k141_36_52 or k141_44_15 or (k141_28_137 and k141_58_184) or (k141_28_137 and k141_28_142 and k141_58_184) or (k141_36_52 and k141_44_16 and k141_58_82) | -
D ribose transport out via ABC system | ATP [cytosol] + H2O [cytosol] + D-Ribose [cytosol] → ADP [cytosol] + H+ [cytosol] + Phosphate [cytosol] + D-Ribose [extracellular space] | several | - | k141_58_183 or k141_58_184 or (k141_28_137 and k141_58_184) | -

Subsystem: Transport